Path2Models BMID000000140425: Valine, leucine and isoleucine degradation
Organism: Gramella forsetii (strain KT0803)
24 reactions and 32 genes.
The model assigns no subsystems; reactions are grouped by the KEGG pathway of their KEGG reaction, so a group may be only a fragment of its pathway. Arrows are two-way because the pipeline did not curate directions.

reaction | equation | compartment | EC | gene rule | PMID
succinyl-CoA:acetoacetate CoA-transferase | acetoacetate + succinyl-CoA(5-) ⇌ acetoacetyl-CoA(4-) + succinate(2-) | intracellular | 2.8.3.5 | GFO_3238 or GFO_3240 | -
Acetyl-CoA:acetyl-CoA C-acetyltransferase | CoA + acetoacetyl-CoA(4-) ⇌ 2 acetyl-CoA(4-) | intracellular | 2.3.1.16, 2.3.1.9 | GFO_1507 | -
(S)-3-hydroxy-3-methylglutaryl-CoA acetoacetate-lyase (acetyl-CoA-forming) | acetoacetate + acetyl-CoA(4-) ⇌ (3S)-3-hydroxy-3-methylglutaryl-CoA(5-) | intracellular | 4.1.3.4 | GFO_2517 or MetaCyc_GI79_2517_MONOMER | -
acetyl-CoA:propanoyl-CoA 2-C-acetyltransferase | CoA + 2-methylacetoacetyl-CoA(4-) ⇌ acetyl-CoA(4-) + propionyl-CoA(4-) | intracellular | 2.3.1.16, 2.3.1.9 | GFO_1045 | -
Propanoyl-CoA:carbon-dioxide ligase (ADP-forming) | H(+) + (S)-methylmalonyl-CoA(5-) + ADP + phosphate ⇌ ATP + bicarbonate + propionyl-CoA(4-) | intracellular | 6.4.1.3 | GFO_0976 | -
R07600 | H(+) + [Dihydrolipoyllysine-residue (2-methylpropanoyl)transferase] S-(2-methylpropanoyl)dihydrolipoyllysine + Thiamine diphosphate ⇌ 2-Methyl-1-hydroxypropyl-TPP + Enzyme N6-(lipoyl)lysine | intracellular | 1.2.4.4 | GFO_1616 | -
R07599 | 2 H(+) + 3-methyl-2-oxobutanoate + Thiamine diphosphate ⇌ CO(2) + 2-Methyl-1-hydroxypropyl-TPP | intracellular | 1.2.4.4 | GFO_1616 | -
R07603 | 2 H(+) + (S)-3-methyl-2-oxovalerate + Thiamine diphosphate ⇌ CO(2) + 2-Methyl-1-hydroxybutyl-TPP | intracellular | 1.2.4.4 | GFO_1616 or GFO_1202 or GFO_1679 or GFO_1865 or GFO_2165 | -
R07604 | H(+) + [Dihydrolipoyllysine-residue (2-methylpropanoyl)transferase] S-(2-methylbutanoyl)dihydrolipoyllysine + Thiamine diphosphate ⇌ 2-Methyl-1-hydroxybutyl-TPP + Enzyme N6-(lipoyl)lysine | intracellular | 1.2.4.4 | GFO_1616 or GFO_1202 or GFO_1679 or GFO_1865 or GFO_2165 | -
enzyme N6-(dihydrolipoyl)lysine:NAD+ oxidoreductase | H(+) + NADH(2-) + Enzyme N6-(lipoyl)lysine ⇌ dihydrolipoylprotein + NAD(+) | intracellular | 1.8.1.4 | GFO_1202 or GFO_1679 or GFO_1865 or GFO_2165 or GFO_2250 or GFO_3082 or GFO_3083 or GFO_1616 or GFO_0294 or GFO_1680 or GFO_1681 or GFO_2888 or GFO_2889 | -
(S)-2-methylbutanoyl-CoA:enzyme N6-(dihydrolipoyl)lysine S-(2-methylbutanoyl)transferase | dihydrolipoylprotein + 2-methylbutanoyl-CoA ⇌ CoA + [Dihydrolipoyllysine-residue (2-methylpropanoyl)transferase] S-(2-methylbutanoyl)dihydrolipoyllysine | intracellular | 2.3.1.168 | GFO_1202 or GFO_1616 or GFO_1679 or GFO_1865 or GFO_2165 | -
(3R)-beta-leucine:NAD+ oxidoreductase(deaminating) | H2O + (3R)-beta-leucine zwitterion + NAD(+) ⇌ H(+) + NADH(2-) + NH4(+) + 3-oxo-4-methylpentanoate | intracellular | 1.4.1.9 | GFO_2528 | -
L-leucine:NAD+ oxidoreductase (deaminating) | H(+) + NADH(2-) + NH4(+) + 4-methyl-2-oxopentanoate ⇌ L-leucine zwitterion + H2O + NAD(+) | intracellular | 1.4.1.9 | GFO_2528 or GFO_0499 or GFO_1441 or MetaCyc_GI79_2528_MONOMER | -
L-Leucine:2-oxoglutarate aminotransferase | 4-methyl-2-oxopentanoate + L-glutamate ⇌ L-leucine zwitterion + 2-oxoglutarate | intracellular | 2.6.1.42, 2.6.1.6, 2.6.1.67 | GFO_0499 or GFO_1441 or GFO_2528 or MetaCyc_GI79_499_MONOMER or MetaCyc_GI79_1441_MONOMER | -
L-Valine:2-oxoglutarate aminotransferase | 3-methyl-2-oxobutanoate + L-glutamate ⇌ L-valine zwitterion + 2-oxoglutarate | intracellular | 2.6.1.42, 2.6.1.6 | GFO_0499 or GFO_1441 or GFO_2528 or MetaCyc_GI79_499_MONOMER or MetaCyc_GI79_1441_MONOMER | -
L-Isoleucine:2-oxoglutarate aminotransferase | 2-oxoglutarate + L-isoleucine zwitterion ⇌ (S)-3-methyl-2-oxovalerate + L-glutamate | intracellular | 2.6.1.42, 2.6.1.67 | GFO_0499 or GFO_1441 or GFO_2528 or MetaCyc_GI79_499_MONOMER or MetaCyc_GI79_1441_MONOMER | -
L-Isoleucine:oxygen oxidoreductase (deaminating) | H2O + L-isoleucine zwitterion + dioxygen ⇌ NH4(+) + hydrogen peroxide + (S)-3-methyl-2-oxovalerate | intracellular | 1.4.3.2 | GFO_0499 or GFO_1441 | -
L-Valine:NAD+ oxidoreductase(deaminating) | H(+) + NADH(2-) + NH4(+) + 3-methyl-2-oxobutanoate ⇌ L-valine zwitterion + H2O + NAD(+) | intracellular | 1.4.1.23, 1.4.1.9 | GFO_2528 or GFO_0499 or GFO_1441 | -
(S)-Methylmalonate semialdehyde:NAD+ oxidoreductase | H2O + NAD(+) + (S)-methylmalonate semialdehyde ⇌ 2 H(+) + NADH(2-) + methylmalonate(2-) | intracellular | 1.2.1.3 | GFO_3401 | -
L-3-amino-isobutanoate:2-oxoglutarate aminotransferase | 2-oxoglutarate + (S)-3-aminoisobutyric acid zwitterion ⇌ L-glutamate + (S)-methylmalonate semialdehyde | intracellular | 2.6.1.22 | GFO_2173 | -
R07602 | H(+) + [Dihydrolipoyllysine-residue (2-methylpropanoyl)transferase] S-(3-methylbutanoyl)dihydrolipoyllysine + Thiamine diphosphate ⇌ 3-Methyl-1-hydroxybutyl-TPP + Enzyme N6-(lipoyl)lysine | intracellular | 1.2.4.4 | GFO_1616 | -
R07601 | 2 H(+) + 4-methyl-2-oxopentanoate + Thiamine diphosphate ⇌ CO(2) + 3-Methyl-1-hydroxybutyl-TPP | intracellular | 1.2.4.4 | GFO_1616 | -
(R)-Methylmalonyl-CoA CoA-carbonylmutase | succinyl-CoA(5-) ⇌ (R)-methylmalonyl-CoA(5-) | intracellular | 5.4.99.2 | GFO_0483 or GFO_0809 or GFO_0810 | -
Methylmalonyl-CoA epimerase | (R)-methylmalonyl-CoA(5-) ⇌ (S)-methylmalonyl-CoA(5-) | intracellular | 5.1.99.1 | GFO_3335 | -